Biosynthesis of cofactors - Arsenophonus endosymbiont of Aphis craccivora
KEGG pathway aed01240
Organism: Arsenophonus endosymbiont of Aphis craccivora (Prokaryotes > Bacteria > Enterobacteria > Arsenophonus)
Derived from the reference map by orthology, which does not show that the pathway is active here.
Class: Pathway map

Heme biosynthesis, plants and bacteria, glutamate => heme (module M00121, complete in this genome)
1. L-Glutamate => L-Glutamyl-tRNA(Glu). tRNA(Glu) + L-Glutamate + ATP <=> L-Glutamyl-tRNA(Glu) + Diphosphate + AMP (R05578, EC 6.1.1.17). Catalysed by glutamyl-tRNA synthetase: gltX (E3U36_02880).
2. L-Glutamyl-tRNA(Glu) => (S)-4-Amino-5-oxopentanoate. L-Glutamyl-tRNA(Glu) + NADPH + H+ <=> (S)-4-Amino-5-oxopentanoate + tRNA(Glu) + NADP+ (R04109, EC 1.2.1.70). Catalysed by glutamyl-tRNA reductase: hemA (E3U36_03185).
3. (S)-4-Amino-5-oxopentanoate => 5-Aminolevulinate. 5-Aminolevulinate <=> (S)-4-Amino-5-oxopentanoate (R02272, EC 5.4.3.8). Catalysed by glutamate-1-semialdehyde 2,1-aminomutase: hemL (E3U36_11510).
4. 5-Aminolevulinate => Porphobilinogen. 2 5-Aminolevulinate <=> Porphobilinogen + 2 H2O (R00036, EC 4.2.1.24). Catalysed by porphobilinogen synthase: hemB (E3U36_05625).
5. Porphobilinogen => Hydroxymethylbilane. 4 Porphobilinogen + H2O <=> Hydroxymethylbilane + 4 Ammonia (R00084, EC 2.5.1.61). Catalysed by hydroxymethylbilane synthase: hemC (E3U36_04245).
6. Hydroxymethylbilane => Uroporphyrinogen III. Hydroxymethylbilane <=> Uroporphyrinogen III + H2O (R03165, EC 4.2.1.75). Catalysed by uroporphyrinogen-III synthase: hemD (E3U36_04240).
7. Uroporphyrinogen III => Coproporphyrinogen III. Uroporphyrinogen III <=> Coproporphyrinogen III + 4 CO2 (R03197, EC 4.1.1.37). Catalysed by uroporphyrinogen decarboxylase: hemE (E3U36_02070).
8. Coproporphyrinogen III => Protoporphyrinogen IX. Coproporphyrinogen III + Oxygen <=> Protoporphyrinogen IX + 2 CO2 + 2 H2O (R03220, EC 1.3.3.3). Catalysed by coproporphyrinogen III oxidase: hemF (E3U36_02960). Alternatively: Coproporphyrinogen III + 2 S-Adenosyl-L-methionine <=> Protoporphyrinogen IX + 2 CO2 + 2 L-Methionine + 2 5'-Deoxyadenosine (R06895, EC 1.3.98.3). Catalysed by oxygen-independent coproporphyrinogen III oxidase: hemN (E3U36_08730).
9. Protoporphyrinogen IX => Protoporphyrin. Protoporphyrinogen IX + 3 Quinone <=> Protoporphyrin + 3 Hydroquinone (R09489, EC 1.3.5.3). Catalysed by menaquinone-dependent protoporphyrinogen oxidase: hemG (E3U36_08850).
10. Protoporphyrin => Heme. Protoporphyrin + Fe2+ <=> Heme + 2 H+ (R00310, EC 4.98.1.1). Catalysed by protoporphyrin/coproporphyrin ferrochelatase: E3U36_11060.

Riboflavin biosynthesis, plants and bacteria, GTP => riboflavin/FMN/FAD (module M00125, complete in this genome)
1. GTP => 2,5-Diamino-6-(5-phospho-D-ribosylamino)pyrimidin-4(3H)-one. GTP + 4 H2O <=> Formate + 2,5-Diamino-6-(5-phospho-D-ribosylamino)pyrimidin-4(3H)-one + 2 Orthophosphate (R00425, EC 3.5.4.25). Catalysed by GTP cyclohydrolase II: ribA (E3U36_07780).
2. 2,5-Diamino-6-(5-phospho-D-ribosylamino)pyrimidin-4(3H)-one => 5-Amino-6-(5'-phosphoribosylamino)uracil. 2,5-Diamino-6-(5-phospho-D-ribosylamino)pyrimidin-4(3H)-one + H2O <=> 5-Amino-6-(5'-phosphoribosylamino)uracil + Ammonia (R03459, EC 3.5.4.26). Catalysed by diaminohydroxyphosphoribosylaminopyrimidine deaminase / 5-amino-6-(5-phosphoribosylamino)uracil reductase: ribD (E3U36_02145).
3. 5-Amino-6-(5'-phosphoribosylamino)uracil => 5-Amino-6-(5'-phospho-D-ribitylamino)uracil. 5-Amino-6-(5'-phospho-D-ribitylamino)uracil + NADP+ <=> 5-Amino-6-(5'-phosphoribosylamino)uracil + NADPH + H+ (R03458, EC 1.1.1.193). Catalysed by diaminohydroxyphosphoribosylaminopyrimidine deaminase / 5-amino-6-(5-phosphoribosylamino)uracil reductase: ribD.
4. 5-Amino-6-(5'-phospho-D-ribitylamino)uracil => 5-Amino-6-(1-D-ribitylamino)uracil. 5-Amino-6-(5'-phospho-D-ribitylamino)uracil + H2O <=> 5-Amino-6-(1-D-ribitylamino)uracil + Orthophosphate (R07280, EC 3.1.3.104). Catalysed by FMN hydrolase / 5-amino-6-(5-phospho-D-ribitylamino)uracil phosphatase: yigB (E3U36_04280).
5. New starting compound: D-Ribulose 5-phosphate => L-3,4-Dihydroxybutan-2-one 4-phosphate. D-Ribulose 5-phosphate <=> L-3,4-Dihydroxybutan-2-one 4-phosphate + Formate (R07281, EC 4.1.99.12). Catalysed by 3,4-dihydroxy 2-butanone 4-phosphate synthase: ribB (E3U36_08465).
6. 5-Amino-6-(1-D-ribitylamino)uracil + L-3,4-Dihydroxybutan-2-one 4-phosphate => 6,7-Dimethyl-8-(D-ribityl)lumazine. 5-Amino-6-(1-D-ribitylamino)uracil + L-3,4-Dihydroxybutan-2-one 4-phosphate <=> 6,7-Dimethyl-8-(D-ribityl)lumazine + 2 H2O + Orthophosphate (R04457, EC 2.5.1.78). Catalysed by 6,7-dimethyl-8-ribityllumazine synthase: ribE (E3U36_02150).
7. 6,7-Dimethyl-8-(D-ribityl)lumazine => Riboflavin. 2 6,7-Dimethyl-8-(D-ribityl)lumazine <=> Riboflavin + 5-Amino-6-(1-D-ribitylamino)uracil (R00066, EC 2.5.1.9). Catalysed by riboflavin synthase: E3U36_03275.
8. Riboflavin => FMN. ATP + Riboflavin <=> ADP + FMN (R00549, EC 2.7.1.26). Catalysed by riboflavin kinase / FMN adenylyltransferase: ribF (E3U36_11170).
9. FMN => FAD. ATP + FMN <=> Diphosphate + FAD (R00161, EC 2.7.7.2). Catalysed by riboflavin kinase / FMN adenylyltransferase: ribF.

Ubiquinone biosynthesis, prokaryotes, chorismate (+ polyprenyl-PP) => ubiquinol (module M00117, complete in this genome)
1. Chorismate <=> 4-Hydroxybenzoate. 4-Hydroxybenzoate + Pyruvate <=> Chorismate (R01302, EC 4.1.3.40). Catalysed by chorismate lyase: ubiC (E3U36_05950).
2. 4-Hydroxybenzoate + all-trans-Polyprenyl diphosphate => 4-Hydroxy-3-polyprenylbenzoate. all-trans-Polyprenyl diphosphate + 4-Hydroxybenzoate <=> 4-Hydroxy-3-polyprenylbenzoate + Diphosphate (R05000, EC 2.5.1.39). Catalysed by 4-hydroxybenzoate polyprenyltransferase: E3U36_05945.
3. 4-Hydroxy-3-polyprenylbenzoate => 2-Polyprenylphenol. 2-Polyprenylphenol + CO2 <=> 4-Hydroxy-3-polyprenylbenzoate (R04985, EC 4.1.1.98). Catalysed by 4-hydroxy-3-polyprenylbenzoate decarboxylase: ubiD (E3U36_07835); flavin prenyltransferase: E3U36_08260.
4. 2-Polyprenylphenol => 2-Polyprenyl-6-hydroxyphenol. 2-Polyprenylphenol + NADPH + H+ + Oxygen <=> 2-Polyprenyl-6-hydroxyphenol + NADP+ + H2O (R08768, EC 1.14.13.240). Catalysed by 2-polyprenylphenol 6-hydroxylase: ubiI (E3U36_11420).
5. 2-Polyprenyl-6-hydroxyphenol => 2-Polyprenyl-6-methoxyphenol. 2-Polyprenyl-6-hydroxyphenol + S-Adenosyl-L-methionine <=> 2-Polyprenyl-6-methoxyphenol + S-Adenosyl-L-homocysteine (R08769, EC 2.1.1.222). Catalysed by 2-polyprenyl-6-hydroxyphenyl methylase / 3-demethylubiquinone-9 3-methyltransferase: ubiG (E3U36_06225).
6. 2-Polyprenyl-6-methoxyphenol => 2-Methoxy-6-all-trans-polyprenyl-1,4-benzoquinol. 2-Polyprenyl-6-methoxyphenol + Oxygen <=> 2-Methoxy-6-all-trans-polyprenyl-1,4-benzoquinol + H2O (R12658, EC 1.14.13.-). Catalysed by 2-octaprenyl-6-methoxyphenol hydroxylase: ubiH (E3U36_11425).
7. 2-Methoxy-6-all-trans-polyprenyl-1,4-benzoquinol => 5-Methoxy-2-methyl-3-(all-trans-polyprenyl)benzene-1,4-diol. S-Adenosyl-L-methionine + 2-Methoxy-6-all-trans-polyprenyl-1,4-benzoquinol <=> S-Adenosyl-L-homocysteine + 5-Methoxy-2-methyl-3-(all-trans-polyprenyl)benzene-1,4-diol (R09737, EC 2.1.1.201). Catalysed by demethylmenaquinone methyltransferase / 2-methoxy-6-polyprenyl-1,4-benzoquinol methylase: ubiE (E3U36_07875).
8. 5-Methoxy-2-methyl-3-(all-trans-polyprenyl)benzene-1,4-diol => 3-Demethylubiquinol. 5-Methoxy-2-methyl-3-(all-trans-polyprenyl)benzene-1,4-diol + Reduced acceptor + Oxygen <=> 3-Demethylubiquinol + Acceptor + H2O (R12067, EC 1.14.99.60). Catalysed by 3-demethoxyubiquinol 3-hydroxylase: ubiF (E3U36_00175).
9. 3-Demethylubiquinol => Ubiquinol. S-Adenosyl-L-methionine + 3-Demethylubiquinol <=> S-Adenosyl-L-homocysteine + Ubiquinol (R12657, EC 2.1.1.64). Catalysed by 2-polyprenyl-6-hydroxyphenyl methylase / 3-demethylubiquinone-9 3-methyltransferase: ubiG.

Tetrahydrofolate biosynthesis, GTP => THF (module M00126, complete in this genome)
1. GTP => Formamidopyrimidine nucleoside triphosphate. GTP + H2O <=> Formamidopyrimidine nucleoside triphosphate (R00428, EC 3.5.4.16). Catalysed by GTP cyclohydrolase IA: folE (E3U36_10410).
2. Formamidopyrimidine nucleoside triphosphate => 2,5-Diaminopyrimidine nucleoside triphosphate. Formamidopyrimidine nucleoside triphosphate + H2O <=> 2,5-Diaminopyrimidine nucleoside triphosphate + Formate (R05046, EC 3.5.4.16). Catalysed by GTP cyclohydrolase IA: folE.
3. 2,5-Diaminopyrimidine nucleoside triphosphate <=> 2,5-Diamino-6-(5'-triphosphoryl-3',4'-trihydroxy-2'-oxopentyl)-amino-4-oxopyrimidine (R05048, EC 3.5.4.16). Catalysed by GTP cyclohydrolase IA: folE.
4. 2,5-Diamino-6-(5'-triphosphoryl-3',4'-trihydroxy-2'-oxopentyl)-amino-4-oxopyrimidine => 7,8-Dihydroneopterin 3'-triphosphate. 7,8-Dihydroneopterin 3'-triphosphate + H2O <=> 2,5-Diamino-6-(5'-triphosphoryl-3',4'-trihydroxy-2'-oxopentyl)-amino-4-oxopyrimidine (R04639, EC 3.5.4.16). Catalysed by GTP cyclohydrolase IA: folE.
5. 7,8-Dihydroneopterin 3'-triphosphate => Dihydroneopterin phosphate. 7,8-Dihydroneopterin 3'-triphosphate + H2O <=> Dihydroneopterin phosphate + Diphosphate (R04638, EC 3.6.1.67). Catalysed by dihydroneopterin triphosphate diphosphatase: nudB (E3U36_03335).
6. Dihydroneopterin phosphate => 7,8-Dihydroneopterin. Reaction R04621. No gene is listed for this step.
7. 7,8-Dihydroneopterin => 6-(Hydroxymethyl)-7,8-dihydropterin. 7,8-Dihydroneopterin <=> Glycolaldehyde + 6-(Hydroxymethyl)-7,8-dihydropterin (R03504, EC 4.1.2.25). Catalysed by 7,8-dihydroneopterin aldolase/epimerase/oxygenase: folB (E3U36_03060).
8. 6-(Hydroxymethyl)-7,8-dihydropterin => 6-Hydroxymethyl-7,8-dihydropterin diphosphate. ATP + 6-(Hydroxymethyl)-7,8-dihydropterin <=> AMP + 6-Hydroxymethyl-7,8-dihydropterin diphosphate (R03503, EC 2.7.6.3). Catalysed by 2-amino-4-hydroxy-6-hydroxymethyldihydropteridine diphosphokinase: folK (E3U36_11540).
9. From the product of step 7: 6-(Hydroxymethyl)-7,8-dihydropterin => Dihydropteroate. 6-(Hydroxymethyl)-7,8-dihydropterin + 4-Aminobenzoate <=> Dihydropteroate + H2O (R03066, EC 2.5.1.15). Catalysed by dihydropteroate synthase: folP (E3U36_05065).
10. From the product of step 8: 6-Hydroxymethyl-7,8-dihydropterin diphosphate => Dihydropteroate. 6-Hydroxymethyl-7,8-dihydropterin diphosphate + 4-Aminobenzoate <=> Diphosphate + Dihydropteroate (R03067, EC 2.5.1.15). Catalysed by dihydropteroate synthase: folP.
11. Dihydropteroate => Dihydrofolate. ATP + Dihydropteroate + L-Glutamate <=> ADP + Orthophosphate + Dihydrofolate (R02237, EC 6.3.2.12, 6.3.2.17). Catalysed by dihydrofolate synthase / folylpolyglutamate synthase: folC (E3U36_08240).
12. Dihydrofolate <=> Tetrahydrofolate. Tetrahydrofolate + NAD+ <=> Dihydrofolate + NADH + H+ (R00936, EC 1.5.1.3). Catalysed by dihydrofolate reductase: folA (E3U36_08405). Alternatively: Tetrahydrofolate + NADP+ <=> Dihydrofolate + NADPH + H+ (R00939, EC 1.5.1.3). Catalysed by dihydrofolate reductase: folA.

De novo pyrimidine biosynthesis, glutamine (+ PRPP) => UMP (module M00051, complete in this genome)
1. L-Glutamine => Carbamoyl phosphate. 2 ATP + L-Glutamine + HCO3- + H2O <=> 2 ADP + Orthophosphate + L-Glutamate + Carbamoyl phosphate (R00575, EC 6.3.5.5). Catalysed by carbamoyl-phosphate synthase large subunit: carB (E3U36_11135); carbamoyl-phosphate synthase small subunit: carA (E3U36_11140).
2. Carbamoyl phosphate => N-Carbamoyl-L-aspartate. Carbamoyl phosphate + L-Aspartate <=> Orthophosphate + N-Carbamoyl-L-aspartate (R01397, EC 2.1.3.2). Catalysed by aspartate carbamoyltransferase catalytic subunit: pyrB (E3U36_05225); aspartate carbamoyltransferase regulatory subunit: E3U36_05220.
3. N-Carbamoyl-L-aspartate => (S)-Dihydroorotate. (S)-Dihydroorotate + H2O <=> N-Carbamoyl-L-aspartate (R01993, EC 3.5.2.3). Catalysed by dihydroorotase: pyrC (E3U36_10195).
4. (S)-Dihydroorotate => Orotate. (S)-Dihydroorotate + Quinone <=> Orotate + Hydroquinone (R01868, EC 1.3.5.2). Catalysed by dihydroorotate dehydrogenase: pyrD (E3U36_01150).
5. Orotate + 5-Phospho-alpha-D-ribose 1-diphosphate => Orotidine 5'-phosphate. Orotidine 5'-phosphate + Diphosphate <=> Orotate + 5-Phospho-alpha-D-ribose 1-diphosphate (R01870, EC 2.4.2.10). Catalysed by orotate phosphoribosyltransferase: pyrE (E3U36_08520).
6. Orotidine 5'-phosphate => UMP. Orotidine 5'-phosphate <=> UMP + CO2 (R00965, EC 4.1.1.23). Catalysed by orotidine-5'-phosphate decarboxylase: pyrF (E3U36_07765).

Pyrimidine ribonucleotide biosynthesis, UMP => UDP/UTP,CDP/CTP (module M00052, complete in this genome)
1. UMP <=> UDP. ATP + UMP <=> ADP + UDP (R00158, EC 2.7.4.22). Catalysed by uridylate kinase: pyrH (E3U36_11715).
2. UDP <=> UTP. ATP + UDP <=> ADP + UTP (R00156, EC 2.7.4.6). Catalysed by nucleoside-diphosphate kinase: E3U36_03005.
3. UTP => CTP. ATP + UTP + Ammonia <=> ADP + Orthophosphate + CTP (R00571, EC 6.3.4.2). Catalysed by CTP synthase: pyrG (E3U36_11470). Alternatively: ATP + UTP + L-Glutamine + H2O <=> ADP + Orthophosphate + CTP + L-Glutamate (R00573, EC 6.3.4.2). Catalysed by CTP synthase: pyrG.
4. CTP <=> CDP. ATP + CDP <=> ADP + CTP (R00570, EC 2.7.4.6). Catalysed by nucleoside-diphosphate kinase: E3U36_03005.

Coenzyme A biosynthesis, pantothenate => CoA (module M00120, complete in this genome)
1. Pantothenate => D-4'-Phosphopantothenate. ATP + Pantothenate <=> ADP + D-4'-Phosphopantothenate (R03018, EC 2.7.1.33). Catalysed by type I pantothenate kinase: coaA (E3U36_01960).
2. D-4'-Phosphopantothenate => (R)-4'-Phosphopantothenoyl-L-cysteine. CTP + D-4'-Phosphopantothenate + L-Cysteine <=> CMP + Diphosphate + (R)-4'-Phosphopantothenoyl-L-cysteine (R04231, EC 6.3.2.5). Catalysed by phosphopantothenoylcysteine decarboxylase / phosphopantothenate---cysteine ligase: coaBC (E3U36_08505).
3. (R)-4'-Phosphopantothenoyl-L-cysteine => Pantetheine 4'-phosphate. (R)-4'-Phosphopantothenoyl-L-cysteine <=> Pantetheine 4'-phosphate + CO2 (R03269, EC 4.1.1.36). Catalysed by phosphopantothenoylcysteine decarboxylase / phosphopantothenate---cysteine ligase: coaBC.
4. Pantetheine 4'-phosphate => Dephospho-CoA. ATP + Pantetheine 4'-phosphate <=> Diphosphate + Dephospho-CoA (R03035, EC 2.7.7.3). Catalysed by pantetheine-phosphate adenylyltransferase: coaD (E3U36_04415).
5. Dephospho-CoA => CoA. ATP + Dephospho-CoA <=> ADP + CoA (R00130, EC 2.7.1.24). Catalysed by dephospho-CoA kinase: coaE (E3U36_00490).

Adenine ribonucleotide biosynthesis, IMP => ADP,ATP (module M00049, complete in this genome)
1. IMP => N6-(1,2-Dicarboxyethyl)-AMP. GTP + IMP + L-Aspartate <=> GDP + Orthophosphate + N6-(1,2-Dicarboxyethyl)-AMP (R01135, EC 6.3.4.4). Catalysed by adenylosuccinate synthase: E3U36_06955.
2. N6-(1,2-Dicarboxyethyl)-AMP => AMP. N6-(1,2-Dicarboxyethyl)-AMP <=> Fumarate + AMP (R01083, EC 4.3.2.2). Catalysed by adenylosuccinate lyase: purB (E3U36_09060).
3. AMP => ADP. ATP + AMP <=> 2 ADP (R00127, EC 2.7.4.3). Catalysed by adenylate kinase: E3U36_11065.
4. ADP => ATP. ATP + NDP <=> ADP + Nucleoside triphosphate (R00331, EC 2.7.4.6). Catalysed by nucleoside-diphosphate kinase: E3U36_03005.

Lipoic acid biosynthesis, plants and bacteria, octanoyl-ACP => dihydrolipoyl-E2/H (module M00881, complete in this genome)
1. Octanoyl-[acp] => [Lipoyl-carrier protein E2]-N6-octanoyl-L-lysine. Octanoyl-[acp] + Lipoyl-carrier protein E2 <=> [Lipoyl-carrier protein E2]-N6-octanoyl-L-lysine + Acyl-carrier protein (R12427, EC 2.3.1.181). Catalysed by lipoyl(octanoyl) transferase: lipB (E3U36_00270).
2. [Lipoyl-carrier protein E2]-N6-octanoyl-L-lysine => Enzyme N6-(dihydrolipoyl)lysine. [Lipoyl-carrier protein E2]-N6-octanoyl-L-lysine + [Fe-S] cluster scaffold protein carrying a [4Fe-4S]2+ cluster + 2 S-Adenosyl-L-methionine + 2 Reduced [2Fe-2S] ferredoxin + 8 H+ <=> Enzyme N6-(dihydrolipoyl)lysine + [Fe-S] cluster scaffold protein + 2 Hydrogen sulfide + 4 Fe2+ + 2 L-Methionine + 2 5'-Deoxyadenosine + 2 Oxidized [2Fe-2S] ferredoxin (R12423, EC 2.8.1.8). Catalysed by lipoyl synthase: lipA (E3U36_00275).
3. From the substrate of step 1: Octanoyl-[acp] => [Glycine cleavage system H]-N6-octanoyl-L-lysine. Octanoyl-[acp] + Glycine cleavage system H <=> [Glycine cleavage system H]-N6-octanoyl-L-lysine + Acyl-carrier protein (R12428, EC 2.3.1.181). Catalysed by lipoyl(octanoyl) transferase: lipB.
4. [Glycine cleavage system H]-N6-octanoyl-L-lysine => Dihydrolipoylprotein. [Glycine cleavage system H]-N6-octanoyl-L-lysine + [Fe-S] cluster scaffold protein carrying a [4Fe-4S]2+ cluster + 2 S-Adenosyl-L-methionine + 2 Reduced [2Fe-2S] ferredoxin + 8 H+ <=> Dihydrolipoylprotein + [Fe-S] cluster scaffold protein + 2 Hydrogen sulfide + 4 Fe2+ + 2 L-Methionine + 2 5'-Deoxyadenosine + 2 Oxidized [2Fe-2S] ferredoxin (R12424, EC 2.8.1.8). Catalysed by lipoyl synthase: lipA.

Glutathione biosynthesis, glutamate => glutathione (module M00118, complete in this genome)
1. L-Glutamate => gamma-L-Glutamyl-L-cysteine. ATP + L-Glutamate + L-Cysteine <=> ADP + Orthophosphate + gamma-L-Glutamyl-L-cysteine (R00894, EC 6.3.2.2). Catalysed by glutamate---cysteine ligase: E3U36_00555.
2. gamma-L-Glutamyl-L-cysteine => Glutathione. ATP + gamma-L-Glutamyl-L-cysteine + Glycine <=> ADP + Orthophosphate + Glutathione (R00497, EC 6.3.2.3). Catalysed by glutathione synthase: gshB (E3U36_08890).

Pimeloyl-ACP biosynthesis, BioC-BioH pathway, malonyl-ACP => pimeloyl-ACP (module M00572, partly present)
1. Malonyl-[acyl-carrier protein] => Malonyl-[acp] methyl ester. S-Adenosyl-L-methionine + Malonyl-[acyl-carrier protein] <=> S-Adenosyl-L-homocysteine + Malonyl-[acp] methyl ester (R09543, EC 2.1.1.197). Catalysed by malonyl-CoA O-methyltransferase: bioC (E3U36_10550).
2. Malonyl-[acp] methyl ester => 3-Ketoglutaryl-[acp] methyl ester. Malonyl-[acp] methyl ester + Malonyl-[acyl-carrier protein] <=> 3-Ketoglutaryl-[acp] methyl ester + CO2 + Acyl-carrier protein (R10115, EC 2.3.1.179, 2.3.1.41). Catalysed by 3-oxoacyl-[acyl-carrier-protein] synthase I: fabB (E3U36_08205); 3-oxoacyl-[acyl-carrier-protein] synthase II: fabF (E3U36_04710).
3. 3-Ketoglutaryl-[acp] methyl ester => 3-Hydroxyglutaryl-[acp] methyl ester. 3-Ketoglutaryl-[acp] methyl ester + NADPH + H+ <=> 3-Hydroxyglutaryl-[acp] methyl ester + NADP+ (R10116, EC 1.1.1.100). Catalysed by 3-oxoacyl-[acyl-carrier protein] reductase: fabG (E3U36_04700).
4. 3-Hydroxyglutaryl-[acp] methyl ester => Enoylglutaryl-[acp] methyl ester. Reaction R10117. No gene is listed for this step.
5. Enoylglutaryl-[acp] methyl ester => Glutaryl-[acp] methyl ester. Enoylglutaryl-[acp] methyl ester + NADPH + H+ <=> Glutaryl-[acp] methyl ester + NADP+ (R10118, EC 1.3.1.10). Catalysed by enoyl-[acyl-carrier protein] reductase I: fabI (E3U36_10980).
6. Glutaryl-[acp] methyl ester => 3-Ketopimeloyl-[acp] methyl ester. Glutaryl-[acp] methyl ester + Malonyl-[acyl-carrier protein] <=> 3-Ketopimeloyl-[acp] methyl ester + CO2 + Acyl-carrier protein (R10119, EC 2.3.1.179, 2.3.1.41). Catalysed by 3-oxoacyl-[acyl-carrier-protein] synthase I: fabB; 3-oxoacyl-[acyl-carrier-protein] synthase II: fabF.
7. 3-Ketopimeloyl-[acp] methyl ester => 3-Hydroxypimeloyl-[acp] methyl ester. 3-Ketopimeloyl-[acp] methyl ester + NADPH + H+ <=> 3-Hydroxypimeloyl-[acp] methyl ester + NADP+ (R10120, EC 1.1.1.100). Catalysed by 3-oxoacyl-[acyl-carrier protein] reductase: fabG.
8. 3-Hydroxypimeloyl-[acp] methyl ester => Enoylpimeloyl-[acp] methyl ester. Reaction R10121. No gene is listed for this step.
9. Enoylpimeloyl-[acp] methyl ester => Pimeloyl-[acyl-carrier protein] methyl ester. Enoylpimeloyl-[acp] methyl ester + NADPH + H+ <=> Pimeloyl-[acyl-carrier protein] methyl ester + NADP+ (R10122, EC 1.3.1.10). Catalysed by enoyl-[acyl-carrier protein] reductase I: fabI.
10. Pimeloyl-[acyl-carrier protein] methyl ester => Pimeloyl-[acyl-carrier protein]. Pimeloyl-[acyl-carrier protein] methyl ester + H2O <=> Pimeloyl-[acyl-carrier protein] + Methanol (R09725, EC 3.1.1.85). Catalysed by pimeloyl-[acyl-carrier protein] methyl ester esterase: bioH (E3U36_08605).

Ubiquinone biosynthesis, O2-independent, prokaryotes, chorismate (+ polyprenyl-PP) => ubiquinol (module M00989, partly present)
1. Chorismate <=> 4-Hydroxybenzoate. Reaction R01302 (ubiC), as in step 1 of module M00117.
2. 4-Hydroxybenzoate + all-trans-Polyprenyl diphosphate => 4-Hydroxy-3-polyprenylbenzoate. Reaction R05000 (E3U36_05945), as in step 2 of module M00117.
3. 4-Hydroxy-3-polyprenylbenzoate => 2-Polyprenylphenol. Reaction R04985 (ubiD, E3U36_08260), as in step 3 of module M00117.
4. 2-Polyprenylphenol => 2-Polyprenyl-6-hydroxyphenol. 2-Polyprenylphenol + Prephenate + Acceptor <=> 2-Polyprenyl-6-hydroxyphenol + Phenylpyruvate + CO2 + Reduced acceptor (R13439, EC 1.97.1.15). Catalysed by 2-(all-trans-polyprenyl)phenol 6-hydroxylase (prephenate) UbiV: E3U36_05170.
5. 2-Polyprenyl-6-hydroxyphenol => 2-Polyprenyl-6-methoxyphenol. Reaction R08769 (ubiG), as in step 5 of module M00117.
6. 2-Polyprenyl-6-methoxyphenol => 2-Methoxy-6-all-trans-polyprenyl-1,4-benzoquinol. 2-Polyprenyl-6-methoxyphenol + Prephenate + Acceptor <=> 2-Methoxy-6-all-trans-polyprenyl-1,4-benzoquinol + Phenylpyruvate + CO2 + Reduced acceptor (R13440, EC 1.97.1.15). Catalysed by 2-(all-trans-polyprenyl)phenol 6-hydroxylase (prephenate) UbiV: E3U36_05170.
7. 2-Methoxy-6-all-trans-polyprenyl-1,4-benzoquinol => 5-Methoxy-2-methyl-3-(all-trans-polyprenyl)benzene-1,4-diol. Reaction R09737 (ubiE), as in step 7 of module M00117.
8. 5-Methoxy-2-methyl-3-(all-trans-polyprenyl)benzene-1,4-diol => 3-Demethylubiquinol. 5-Methoxy-2-methyl-3-(all-trans-polyprenyl)benzene-1,4-diol + Prephenate + Acceptor <=> 3-Demethylubiquinol + Phenylpyruvate + CO2 + Reduced acceptor (R13441, EC 1.97.1.15). Catalysed by 2-(all-trans-polyprenyl)phenol 6-hydroxylase (prephenate) UbiV: E3U36_05170.
9. 3-Demethylubiquinol => Ubiquinol. Reaction R12657 (ubiG), as in step 9 of module M00117.

Pyridoxal phosphate biosynthesis, erythrose-4P => pyridoxal-P (module M00124, partly present)
1. D-Erythrose 4-phosphate <=> 4-Phospho-D-erythronate. D-Erythrose 4-phosphate + NAD+ + H2O <=> 4-Phospho-D-erythronate + NADH + H+ (R01825, EC 1.2.1.72). Catalysed by D-erythrose 4-phosphate dehydrogenase: E3U36_05680.
2. 4-Phospho-D-erythronate <=> 2-Oxo-3-hydroxy-4-phosphobutanoate. 4-Phospho-D-erythronate + NAD+ <=> 2-Oxo-3-hydroxy-4-phosphobutanoate + NADH + H+ (R04210, EC 1.1.1.290). Catalysed by erythronate-4-phosphate dehydrogenase: pdxB (E3U36_08215).
3. 2-Oxo-3-hydroxy-4-phosphobutanoate <=> O-Phospho-4-hydroxy-L-threonine. O-Phospho-4-hydroxy-L-threonine + 2-Oxoglutarate <=> 2-Oxo-3-hydroxy-4-phosphobutanoate + L-Glutamate (R05085, EC 2.6.1.52). Catalysed by phosphoserine aminotransferase: serC (E3U36_07375).
4. O-Phospho-4-hydroxy-L-threonine => 2-Amino-3-oxo-4-phosphonooxybutyrate. O-Phospho-4-hydroxy-L-threonine + NAD+ <=> 2-Amino-3-oxo-4-phosphonooxybutyrate + NADH + H+ (R05681, EC 1.1.1.262). Catalysed by 4-hydroxythreonine-4-phosphate dehydrogenase: pdxA (E3U36_08385).
5. 2-Amino-3-oxo-4-phosphonooxybutyrate => 3-Amino-2-oxopropyl phosphate. 2-Amino-3-oxo-4-phosphonooxybutyrate <=> 3-Amino-2-oxopropyl phosphate + CO2 (R07406, EC 1.1.1.262). Catalysed by 4-hydroxythreonine-4-phosphate dehydrogenase: pdxA.
6. 3-Amino-2-oxopropyl phosphate => Pyridoxine phosphate. 3-Amino-2-oxopropyl phosphate + 1-Deoxy-D-xylulose 5-phosphate <=> Pyridoxine phosphate + Orthophosphate + 2 H2O (R05838, EC 2.6.99.2). Catalysed by pyridoxine 5-phosphate synthase: pdxJ (E3U36_00740).
7. Pyridoxine phosphate => Pyridoxal phosphate. Reaction R00278. No gene is listed for this step.

C1-unit interconversion, prokaryotes (module M00140, partly present)
1. Tetrahydrofolate => 5,10-Methylenetetrahydrofolate. 5,10-Methylenetetrahydrofolate + Glycine + H2O <=> Tetrahydrofolate + L-Serine (R00945, EC 2.1.2.1). Catalysed by glycine hydroxymethyltransferase: E3U36_09150.
2. 5,10-Methylenetetrahydrofolate <=> 5,10-Methenyltetrahydrofolate. 5,10-Methylenetetrahydrofolate + NADP+ <=> 5,10-Methenyltetrahydrofolate + NADPH (R01220, EC 1.5.1.5). Catalysed by methylenetetrahydrofolate dehydrogenase (NADP+) / methenyltetrahydrofolate cyclohydrolase: folD (E3U36_03660).
3. 5,10-Methenyltetrahydrofolate <=> 10-Formyltetrahydrofolate. 5,10-Methenyltetrahydrofolate + H2O <=> 10-Formyltetrahydrofolate + H+ (R01655, EC 3.5.4.9). Catalysed by methylenetetrahydrofolate dehydrogenase (NADP+) / methenyltetrahydrofolate cyclohydrolase: folD.
4. 10-Formyltetrahydrofolate => Tetrahydrofolate. Reaction R00943. No gene is listed for this step.

NAD biosynthesis, aspartate => quinolinate => NAD (module M00115, partly present)
1. L-Aspartate => Iminoaspartate. Reaction R00481 or R07410 or R07407. No gene is listed for this step.
2. Iminoaspartate => Quinolinate. Quinolinate + 2 H2O + Orthophosphate <=> Iminoaspartate + Glycerone phosphate (R04292, EC 2.5.1.72). Catalysed by quinolinate synthase: nadA (E3U36_03490).
3. Quinolinate => Nicotinate D-ribonucleotide. Reaction R03348. No gene is listed for this step.
4. Nicotinate D-ribonucleotide => Deamino-NAD+. ATP + Nicotinate D-ribonucleotide <=> Diphosphate + Deamino-NAD+ (R03005, EC 2.7.7.18). Catalysed by nicotinate-nucleotide adenylyltransferase: nadD (E3U36_00225).
5. Deamino-NAD+ => NAD+. ATP + Deamino-NAD+ + L-Glutamine + H2O <=> AMP + Diphosphate + NAD+ + L-Glutamate (R00257, EC 6.3.5.1). Catalysed by NAD+ synthase (glutamine-hydrolysing): E3U36_09165.

Further reactions
- Uroporphyrinogen III => Precorrin 2. 2 S-Adenosyl-L-methionine + Uroporphyrinogen III <=> 2 S-Adenosyl-L-homocysteine + Precorrin 2 (R03194, EC 2.1.1.107). Catalysed by uroporphyrin-III C-methyltransferase: hemX (E3U36_04235).
- 1,4-Dihydroxy-2-naphthoyl-CoA => 1,4-Dihydroxy-2-naphthoate. 1,4-Dihydroxy-2-naphthoyl-CoA + H2O <=> 1,4-Dihydroxy-2-naphthoate + CoA (R07262, EC 3.1.2.28). Catalysed by 1,4-dihydroxy-2-naphthoyl-CoA hydrolase: E3U36_09605.
- Adenylyl-[sulfur-carrier protein] => Thiocarboxy-[sulfur-carrier protein]. [Enzyme]-S-sulfanylcysteine + Adenylyl-[sulfur-carrier protein] + Reduced acceptor <=> AMP + Thiocarboxy-[sulfur-carrier protein] + [Enzyme]-cysteine + Acceptor (R07461, EC 2.8.1.4). Catalysed by tRNA uracil 4-sulfurtransferase: thiI (E3U36_02185).
- 1-Deoxy-D-xylulose 5-phosphate + Iminoglycine + Thiocarboxy-[sulfur-carrier protein] => 2-[(2R,5Z)-2-Carboxy-4-methylthiazol-5(2H)-ylidene]ethyl phosphate. 1-Deoxy-D-xylulose 5-phosphate + Iminoglycine + Thiocarboxy-[sulfur-carrier protein] <=> 2-[(2R,5Z)-2-Carboxy-4-methylthiazol-5(2H)-ylidene]ethyl phosphate + Sulfur-carrier protein + 2 H2O (R10247, EC 2.8.1.10). Catalysed by thiazole synthase: E3U36_02040.
- 4-Amino-5-hydroxymethyl-2-methylpyrimidine diphosphate + 2-(2-Carboxy-4-methylthiazol-5-yl)ethyl phosphate => Thiamin monophosphate. 4-Amino-5-hydroxymethyl-2-methylpyrimidine diphosphate + 2-(2-Carboxy-4-methylthiazol-5-yl)ethyl phosphate <=> Thiamin monophosphate + Diphosphate + CO2 (R10712, EC 2.5.1.3). Catalysed by thiamine-phosphate pyrophosphorylase: thiE (E3U36_02055).
- Thiamin monophosphate => Thiamin diphosphate. ATP + Thiamin monophosphate <=> ADP + Thiamin diphosphate (R00617, EC 2.7.4.16). Catalysed by thiamine-monophosphate kinase: thiL (E3U36_02160).
- 1,4-Dihydroxy-2-naphthoate + all-trans-Polyprenyl diphosphate => Demethylmenaquinol. all-trans-Polyprenyl diphosphate + 1,4-Dihydroxy-2-naphthoate <=> Demethylmenaquinol + Diphosphate + CO2 (R10757, EC 2.5.1.74). Catalysed by 1,4-dihydroxy-2-naphthoate polyprenyltransferase: E3U36_01210.
- Demethylmenaquinol => Menaquinol. Demethylmenaquinol + S-Adenosyl-L-methionine <=> Menaquinol + S-Adenosyl-L-homocysteine (R09736, EC 2.1.1.163). Catalysed by demethylmenaquinone methyltransferase / 2-methoxy-6-polyprenyl-1,4-benzoquinol methylase: ubiE.
- Coproporphyrin III => Fe-coproporphyrin III. Fe-coproporphyrin III + 2 H+ <=> Coproporphyrin III + Fe2+ (R11329, EC 4.99.1.9). Catalysed by protoporphyrin/coproporphyrin ferrochelatase: E3U36_11060.
- D-Fructose 6-phosphate => D-Mannose 6-phosphate. D-Mannose 6-phosphate <=> D-Fructose 6-phosphate (R00772, EC 5.3.1.8). Catalysed by mannose-6-phosphate isomerase: manA (E3U36_07680).
- D-Glucose 1-phosphate => UDP-glucose. UTP + D-Glucose 1-phosphate <=> Diphosphate + UDP-glucose (R00289, EC 2.7.7.9). Catalysed by UTP--glucose-1-phosphate uridylyltransferase: galU (E3U36_10740).
- UDP-glucose => UDP-glucuronate. UDP-glucose + H2O + 2 NAD+ <=> UDP-glucuronate + 2 NADH + 2 H+ (R00286, EC 1.1.1.22). Catalysed by UDPglucose 6-dehydrogenase: E3U36_06830.
- 8-Amino-7-oxononanoate => 7,8-Diaminononanoate. S-Adenosyl-L-methionine + 8-Amino-7-oxononanoate <=> S-Adenosyl-4-methylthio-2-oxobutanoate + 7,8-Diaminononanoate (R03231, EC 2.6.1.62). Catalysed by adenosylmethionine---8-amino-7-oxononanoate aminotransferase: bioA (E3U36_10565).
- (8S)-3',8-Cyclo-7,8-dihydroguanosine 5'-triphosphate => Precursor Z. (8S)-3',8-Cyclo-7,8-dihydroguanosine 5'-triphosphate + H2O <=> Precursor Z + Diphosphate (R11372, EC 4.6.1.17). Catalysed by cyclic pyranopterin monophosphate synthase: moaC (E3U36_10525).
- Molybdopterin => Adenylated molybdopterin. ATP + Molybdopterin <=> Diphosphate + Adenylated molybdopterin (R09726, EC 2.7.7.75). Catalysed by molybdopterin adenylyltransferase: E3U36_01585.
- Adenylated molybdopterin => Molybdoenzyme molybdenum cofactor. Adenylated molybdopterin + Molybdate <=> Molybdoenzyme molybdenum cofactor + AMP + H2O (R09735, EC 2.10.1.1). Catalysed by molybdopterin molybdotransferase: moeA (E3U36_10425).
- Chorismate => 4-Amino-4-deoxychorismate. Chorismate + L-Glutamine <=> 4-Amino-4-deoxychorismate + L-Glutamate (R01716, EC 2.6.1.85). Catalysed by para-aminobenzoate synthetase component II: E3U36_09020; para-aminobenzoate synthetase component I: pabB (E3U36_06410).
- 4-Amino-4-deoxychorismate => 4-Aminobenzoate. 4-Amino-4-deoxychorismate <=> 4-Aminobenzoate + Pyruvate (R05553, EC 4.1.3.38). Catalysed by 4-amino-4-deoxychorismate lyase: pabC (E3U36_04715).
- Heme => Heme O. Heme + H2O + trans,trans-Farnesyl diphosphate <=> Heme O + Diphosphate (R07411, EC 2.5.1.141). Catalysed by heme o synthase: cyoE (E3U36_02205).
- GTP => 7,8-Dihydroneopterin 3'-triphosphate. GTP + H2O <=> 7,8-Dihydroneopterin 3'-triphosphate + Formate (R00424, EC 3.5.4.16). Catalysed by GTP cyclohydrolase IA: folE.
- 4-Methyl-5-(2-phosphooxyethyl)thiazole + 4-Amino-5-hydroxymethyl-2-methylpyrimidine diphosphate => Thiamin monophosphate. 4-Amino-5-hydroxymethyl-2-methylpyrimidine diphosphate + 4-Methyl-5-(2-phosphooxyethyl)thiazole <=> Diphosphate + Thiamin monophosphate (R03223, EC 2.5.1.3). Catalysed by thiamine-phosphate pyrophosphorylase: thiE.
- NAD+ => NADP+. ATP + NAD+ <=> ADP + NADP+ (R00104, EC 2.7.1.23). Catalysed by NAD+ kinase: nadK (E3U36_00825).
- Dihydrofolate <=> Folate. Dihydrofolate + NAD+ <=> Folate + NADH + H+ (R02235, EC 1.5.1.3). Catalysed by dihydrofolate reductase: folA.
- Folate => Tetrahydrofolate. Tetrahydrofolate + 2 NAD+ <=> Folate + 2 NADH + 2 H+ (R00937, EC 1.5.1.3). Catalysed by dihydrofolate reductase: folA.
- Tetrahydrofolate <=> THF-L-glutamate. ATP + Tetrahydrofolate + L-Glutamate <=> ADP + Orthophosphate + THF-L-glutamate (R00942, EC 6.3.2.17). Catalysed by dihydrofolate synthase / folylpolyglutamate synthase: folC.
- Folate => Tetrahydrofolate. Tetrahydrofolate + 2 NADP+ <=> Folate + 2 NADPH + 2 H+ (R00940, EC 1.5.1.3). Catalysed by dihydrofolate reductase: folA.
- Dihydrofolate <=> Folate. Dihydrofolate + NADP+ <=> Folate + NADPH + H+ (R02236, EC 1.5.1.3). Catalysed by dihydrofolate reductase: folA.
- UDP-glucuronate <=> UDP-D-galacturonate (R01385, EC 5.1.3.6). Catalysed by UDP-glucuronate 4-epimerase: E3U36_06825.
- Enzyme N6-(dihydrolipoyl)lysine <=> Enzyme N6-(lipoyl)lysine. Enzyme N6-(dihydrolipoyl)lysine + NAD+ <=> Enzyme N6-(lipoyl)lysine + NADH + H+ (R07618, EC 1.8.1.4). Catalysed by dihydrolipoyl dehydrogenase: lpdA (E3U36_05770).
- Pyridoxal <=> Pyridoxal phosphate. ATP + Pyridoxal <=> ADP + Pyridoxal phosphate (R00174, EC 2.7.1.35). Catalysed by pyridoxine kinase: pdxY (E3U36_01555).
- L-Methionine => S-Adenosyl-L-methionine. Orthophosphate + Diphosphate + S-Adenosyl-L-methionine <=> ATP + L-Methionine + H2O (R00177, EC 2.5.1.6). Catalysed by S-adenosylmethionine synthetase: metK (E3U36_04805).
- Nicotinate => Nicotinate D-ribonucleotide. Nicotinate D-ribonucleotide + Diphosphate + ADP + Orthophosphate <=> Nicotinate + 5-Phospho-alpha-D-ribose 1-diphosphate + ATP + H2O + H+ (R01724, EC 6.3.4.21). Catalysed by nicotinate phosphoribosyltransferase: pncB (E3U36_01140).
- Pyridoxine <=> Pyridoxine phosphate. ATP + Pyridoxine <=> ADP + Pyridoxine phosphate (R01909, EC 2.7.1.35). Catalysed by pyridoxine kinase: pdxY.
- L-Cysteine => [Enzyme]-S-sulfanylcysteine. [Enzyme]-cysteine + L-Cysteine <=> [Enzyme]-S-sulfanylcysteine + L-Alanine (R07460, EC 2.8.1.7). Catalysed by cysteine desulfurase: E3U36_10235.
- 7,8-Dihydrobiopterin => Tetrahydrobiopterin. Tetrahydrobiopterin + NADP+ <=> 7,8-Dihydrobiopterin + NADPH + H+ (R11765, EC 1.5.1.3). Catalysed by dihydrofolate reductase: folA.
- THF-polyglutamate <=> THF-polyglutamate. ATP + THF-polyglutamate(n) + L-Glutamate <=> ADP + Orthophosphate + THF-polyglutamate(n+1) (R04241, EC 6.3.2.17). Catalysed by dihydrofolate synthase / folylpolyglutamate synthase: folC.

Modules complete in this genome
- Riboflavin biosynthesis, plants and bacteria, GTP => riboflavin/FMN/FAD (M00125)
- Tetrahydrofolate biosynthesis, GTP => THF (M00126)
- Adenine ribonucleotide biosynthesis, IMP => ADP,ATP (M00049)
- De novo pyrimidine biosynthesis, glutamine (+ PRPP) => UMP (M00051)
- Pyrimidine ribonucleotide biosynthesis, UMP => UDP/UTP,CDP/CTP (M00052)
- Ubiquinone biosynthesis, prokaryotes, chorismate (+ polyprenyl-PP) => ubiquinol (M00117)
- Glutathione biosynthesis, glutamate => glutathione (M00118)
- Coenzyme A biosynthesis, pantothenate => CoA (M00120)
- Heme biosynthesis, plants and bacteria, glutamate => heme (M00121)
- Lipoic acid biosynthesis, plants and bacteria, octanoyl-ACP => dihydrolipoyl-E2/H (M00881)
